One subsystem of YH_bin_16_pep (JianfengLiu1/Biohydrogen_GEMs_iMeta), a genome-scale metabolic model of an organism or community that the file does not name: 14 reactions and 6 genes.
The model file names no subsystems; reactions are grouped by the subsystem or pathway that their identifiers have in BiGG, VMH, KEGG or MetaCyc, so a group may be only a fragment of its pathway.

1. Homoserine O trans acetylase, EC 2.3.1.31
   Acetyl-CoA + L-Homoserine → O Acetyl L homoserine + CoA  (cytosol)

2. O acetylhomoserine  thiol  lyase, EC 2.5.1.49
   O Acetyl L homoserine + Hydrogen sulfide → Acetate + H+ + L-Homocysteine  (cytosol)
   Genes: YH_bin_16_GM001505

3. Metb1 (rev), EC 2.5.1.48
   O Acetyl L homoserine + L-Cysteine ⇌ Acetate + L-Cystathionine + H+  (cytosol)
   Genes: YH_bin_16_GM001505

4. Cystathionine b-lyase, EC 4.4.1.8
   L-Cystathionine + H2O → L-Homocysteine + Ammonium + Pyruvate  (cytosol)
   Genes: YH_bin_16_GM000093

5. Adenosylhomocysteinase, EC 3.3.1.1
   S-Adenosyl-L-homocysteine + H2O ⇌ Adenosine + L-Homocysteine  (cytosol)
   Genes: YH_bin_16_GM000605

6. Homocysteine S-methyltransferase, EC 2.1.1.10
   S-Adenosyl-L-methionine + L-Homocysteine → S-Adenosyl-L-homocysteine + H+ + L-Methionine  (cytosol)
   Genes: YH_bin_16_GM001053

7. Methionine adenosyltransferase, EC 2.5.1.6
   ATP + H2O + L-Methionine → S-Adenosyl-L-methionine + Phosphate + Diphosphate  (cytosol)
   Genes: YH_bin_16_GM000849

8. Methionine g lyase, EC 4.4.1.11
   H2O + L-Methionine → 2-Oxobutanoate + Methanethiol + Ammonium  (cytosol)
   Genes: YH_bin_16_GM001505

9. Methionine oxidation 2 (spontaneous)
   Hydrogen peroxide + L-Methionine → H2O + L-methionine-R-sulfoxide  (cytosol)
   Genes: none (spontaneous)

10. L-methionine-R-sulfoxide reductase, EC 1.8.4.14
   L-methionine-R-sulfoxide + Reduced thioredoxin → H2O + L-Methionine + Oxidized thioredoxin  (cytosol)
   Genes: YH_bin_16_GM001026

11. O succinylhomoserine lyase  H2S, EC 2.5.1.-, 2.5.1.48
   Hydrogen sulfide + O-Succinyl-L-homoserine ⇌ L-Homocysteine + Succinate + H+  (cytosol)
   Genes: YH_bin_16_GM001505

12. O-succinylhomoserine lyase (H2S), EC 2.5.1.-, 2.5.1.48
   Hydrogen sulfide + O-Succinyl-L-homoserine ⇌ H+ + L-Homocysteine + Succinate  (cytosol)
   Genes: YH_bin_16_GM001505

13. O-succinylhomoserine lyase (L-cysteine), EC 2.5.1.48
   L-Cysteine + O-Succinyl-L-homoserine → L-Cystathionine + H+ + Succinate  (cytosol)
   Genes: YH_bin_16_GM001505

14. O succinylhomoserine lyase  elimination   reversible, EC 2.5.1.48, 4.2.99.9
   H2O + O-Succinyl-L-homoserine → 2-Oxobutanoate + H+ + Ammonium + Succinate  (cytosol)
   Genes: YH_bin_16_GM001505

Subsystem: Methionine Metabolism